Sulfur metabolism in an organism or community that the file does not name
Subsystem of SRR9275399.asm1 (Gibbons-Lab/2021_microbiome_course_data), a genome-scale metabolic model of an organism or community that the file does not name. It holds 4 reactions and 3 genes.
The model file names no subsystems; reactions are grouped by the subsystem or pathway that their identifiers have in BiGG, VMH, KEGG or MetaCyc, so a group may be only a fragment of its pathway.

1. Aminoacetaldehyde oxidation (ALDD31)
   Aminoacetaldehyde + H2O + Nicotinamide adenine dinucleotide ⇌ Glycine + 2 H+ + Nicotinamide adenine dinucleotide - reduced  (cytosol)

2. Adenosine 5'-phosphosulfate reductase; (APSR), EC 1.8.4.10
   Adenosine 5'-phosphosulfate + Reduced thioredoxin → AMP + 2 H+ + Sulfite + Oxidized thioredoxin  (cytosol)
   Genes: k79_210_77 or k79_317_49

3. Metanesulfonate reductase  NADPH2 (MSULR), EC 1.8.2.2
   Methanethiol + 3 H2O + 3 Nicotinamide adenine dinucleotide phosphate ⇌ 4 H+ + Methanesulfonate + 3 Nicotinamide adenine dinucleotide phosphate - reduced  (cytosol)

4. Sulfite reductase (menaquinol) periplasmic (SULR2pp)
   2 H+ [periplasm] + 3 Menaquinol 8 [cytosol] + Sulfite [periplasm] → 3 H2O [periplasm] + Hydrogen sulfide [periplasm] + 3 Menaquinone 8 [cytosol]
   Genes: k79_233_28

Genes: k79_210_77, k79_317_49, k79_233_28